KBase model GCF_000091465.1: genome-scale metabolic model of Vibrio atlanticus

The model has 1292 reactions, 1111 metabolites and 907 genes. Metabolites by compartment: cytosol 993, extracellular space 118.
The model file names no subsystems; reactions are grouped by the subsystem or pathway that their identifiers have in BiGG, VMH, KEGG or MetaCyc, so a group may be only a fragment of its pathway.

Subsystems (reactions, genes):
- Reactions with no subsystem: 204, 192
- Exchange and demand reactions: 121, 0
- Glycerophospholipid metabolism: 104, 20
- Transport: 73, 74
- Purine metabolism: 61, 48
- Pyrimidine metabolism: 59, 46
- Transport, Inner Membrane: 39, 73
- Porphyrin and chlorophyll metabolism: 35, 28
- Glycine, serine and threonine metabolism: 27, 37
- Arginine and proline metabolism: 26, 29
- Glycolysis / Gluconeogenesis: 22, 29
- Fatty acid biosynthesis: 21, 12
- Fatty acid elongation: 18, 6
- Ubiquinone and other terpenoid-quinone biosynthesis: 18, 21
- Phenylalanine, tyrosine and tryptophan biosynthesis: 18, 17
- Lipopolysaccharide biosynthesis: 18, 17
- Cysteine and methionine metabolism: 16, 18
- Alanine, aspartate and glutamate metabolism: 16, 23
- Pentose phosphate pathway: 16, 23
- Folate biosynthesis: 15, 15
- Histidine metabolism: 15, 16
- Pyruvate metabolism: 14, 20
- Oxidative Phosphorylation: 13, 26
- Terpenoid backbone biosynthesis: 13, 8
- Glyoxylate and dicarboxylate metabolism: 13, 13
- Citrate cycle (TCA cycle): 11, 10
- Pantothenate and CoA biosynthesis: 11, 9
- Nicotinate and nicotinamide metabolism: 11, 12
- Propanoate metabolism: 11, 12
- Amino sugar and nucleotide sugar metabolism: 10, 11
- Lysine biosynthesis: 10, 7
- Lipopolysaccharide Biosynthesis / Recycling: 10, 0
- Vitamin B6 metabolism: 9, 9
- Riboflavin metabolism: 9, 9
- Valine, leucine and isoleucine biosynthesis: 9, 7
- Inorganic Ion Transport and Metabolism: 8, 18
- One carbon pool by folate: 8, 7
- Starch and sucrose metabolism: 8, 6
- Peptidoglycan biosynthesis: 7, 4
- Thiamine metabolism: 7, 7
- Valine, leucine and isoleucine degradation: 7, 7
- Glutathione metabolism: 6, 12
- Cofactor and Prosthetic Group Biosynthesis: 6, 7
- Nitrogen metabolism: 6, 8
- Fatty Acid Degradation: 6, 7
- Phenylalanine metabolism: 6, 9
- Streptomycin biosynthesis: 5, 5
- Pentose and glucuronate interconversions: 4, 3
- Transport, extracellular: 4, 4
- Fructose and mannose metabolism: 4, 4
- Sulfur metabolism: 4, 4
- beta-Alanine metabolism: 4, 7
- Methane metabolism: 3, 4
- Taurine and hypotaurine metabolism: 3, 4
- Transport, Vacuolar: 3, 7
- Lysine degradation: 3, 3
- D-Glutamine and D-glutamate metabolism: 3, 3
- Biotin metabolism: 3, 3
- Glycerolipid metabolism: 3, 7
- Cysteine Metabolism: 2, 3
- glycerol-3-phosphate to cytochrome bo oxidase electron transfer: 2, 1
- Inositol phosphate metabolism: 2, 1
- Phosphonate and phosphinate metabolism: 2, 2
- Carbon fixation in photosynthetic organisms: 2, 4
- Galactose metabolism: 2, 4
- superpathway of chorismate metabolism: 2, 2
- Citric Acid Cycle: 2, 7
- Lipid A-core biosynthesis (E. coli K-12): 2, 3
- Alternate Carbon Metabolism: 2, 2
- adenosylcobalamin biosynthesis II (aerobic): 2, 1
- D-Alanine metabolism: 2, 1
- aerobic respiration I (cytochrome c): 2, 9
- long-chain fatty acid activation: 2, 3
- Valine, leucine, and isoleucine metabolism: 2, 3
- Biosynthesis of siderophore group nonribosomal peptides: 1, 2
- S-adenosyl-L-methionine cycle I: 1, 1
- superpathway of (Kdo)2-lipid A biosynthesis: 1, 2
- (aminomethyl)phosphonate degradation: 1, 1
- Purine and Pyrimidine Biosynthesis: 1, 1
- Cyanoamino acid metabolism: 1, 1
- glycerol degradation I: 1, 1
- Teichoic acid biosynthesis: 1, 1
- superpathway of phospholipid biosynthesis I (bacteria): 1, 3
- Peptidoglycan Metabolism: 1, 1
- Tyrosine metabolism: 1, 1
- Transport, periplasmatic: 1, 1
- Lipoic acid metabolism: 1, 2
- superoxide radicals degradation: 1, 2
- rubber biosynthesis: 1, 1
- Tryptophan metabolism: 1, 1
- Alanine and Aspartate Metabolism: 1, 1
- Lipids: 1, 1
- heterolactic fermentation: 1, 2
- ATP biosynthesis: 1, 11
- Carbohydrates and related molecules: 1, 1
- Butanoate metabolism: 1, 4
- superpathway of methylglyoxal degradation: 1, 1
- ophiobolin F biosynthesis: 1, 1
- Quinone Biosynthesis: 1, 1
- L-methionine salvage from L-homocysteine: 1, 1
- pyruvate fermentation to hexanol (engineered): 1, 1
- Methionine and cysteine metabolism: 1, 1
- Carbon fixation pathways in prokaryotes: 1, 7
- superpathway of cytosolic glycolysis (plants), pyruvate dehydrogenase and TCA cycle: 1, 2
- Channel-type facilitator: 1, 5
- Nucleotide Metabolism: 1, 1
- Aminobenzoate degradation: 1, 2
- superpathway of histidine, purine, and pyrimidine biosynthesis: 1, 1
- Transport, Outer Membrane Porin: 1, 2
- Respiration: 1, 1
- sedoheptulose bisphosphate bypass: 1, 1
- superpathway of purine nucleotides de novo biosynthesis II: 1, 1
- Benzoate degradation: 1, 1
- pentose phosphate pathway (oxidative branch) I: 1, 1
- beta-alanine biosynthesis II: 1, 1
- Fatty acid activation: 1, 3
- L-lysine biosynthesis I: 1, 0
- L-leucine degradation I: 1, 0
- Fatty acid synthesis: 1, 0

Biomass reaction GramNegativeBiomass auto biomass: 35.5403 H2O + 40.1102 ATP + 0.00309647 NAD + 0.00309647 NADP + 0.00309647 CoA + 0.00309647 FAD + 0.00309647 Pyridoxal phosphate + 0.00309647 S-Adenosyl-L-methionine + 0.219088 L-Glutamate + 0.00309647 Heme + 0.00309647 Mn2+ + 0.50987 Glycine + 0.00309647 Zn2+ + 0.427934 L-Alanine + 0.135407 GTP + 0.285438 L-Lysine + 0.200831 L-Aspartate + 0.00309647 GSH + 0.00309647 Sulfate + 0.246697 L-Arginine + 0.0841036 CTP + 0.219088 L-Glutamine + 0.179456 L-Serine + 0.00309647 TPP + 0.00309647 Cu2+ + 0.127801 L-Methionine + 0.0908319 UTP + 0.00309647 Ca2+ + 0.0472019 L-Tryptophan + 0.154519 L-Phenylalanine + 0.120677 L-Tyrosine + 0.0761465 L-Cysteine + 0.00309647 Tetrahydrofolate + 0.00309647 Cl- + 0.375389 L-Leucine + 0.0179763 dATP + 0.00309647 Putrescine + 0.0792636 L-Histidine + 0.184355 L-Proline + 0.200831 L-Asparagine + 0.00309647 Co2+ + 0.352233 L-Valine + 0.211073 L-Threonine + 0.00309647 Calomide + 0.00309647 10-Formyltetrahydrofolate + 0.00309647 K+ + 0.00309647 Riboflavin + 0.014067 dGTP + 0.00309647 Mg + 0.00309647 Spermidine + 0.241799 L-Isoleucine + 0.00309647 5-Methyltetrahydrofolate + 0.014067 dCTP + 0.0179763 TTP + 0.00309647 Siroheme + 0.0250106 Bactoprenyl diphosphate + 0.00309647 Fe2+ + 0.00309647 fe3 + 0.00309647 ACP + 0.00309647 2-Demethylmenaquinone 8 + 0.0250106 core oligosaccharide lipid A + 0.00309647 Menaquinone 8 + 0.010648 phosphatidylethanolamine dioctadecanoyl + 0.010648 Phosphatidylglycerol dioctadecanoyl + 0.00309647 Ubiquinone-8 + 0.0250106 Peptidoglycan polymer (n subunits) + 0.010648 Diisoheptadecanoylphosphatidylethanolamine + 0.010648 Dianteisoheptadecanoylphosphatidylethanolamine + 0.010648 Diisoheptadecanoylphosphatidylglycerol + 0.010648 Dianteisoheptadecanoylphosphatidylglycerol + 0.010648 Stearoylcardiolipin (B. subtilis) + 0.010648 Isoheptadecanoylcardiolipin (B. subtilis) + 0.010648 Anteisoheptadecanoylcardiolipin (B. subtilis) + Protein biosynthesis + DNA replication + RNA transcription => 40 ADP + 39.9969 Phosphate + 0.484605 PPi + 40 H+ + 0.00309647 Dimethylbenzimidazole + 0.00309647 Cobinamide + Biomass + 0.00309647 apo-ACP + 0.0250106 Peptidoglycan polymer (n-1 subunits)